One subsystem of AGORA2 Escherichia coli STEC S1191, a genome-scale metabolic model of Escherichia coli STEC S1191, version 2.01: 36 reactions and 23 genes.

reaction | equation | compartment | EC | gene rule | PMID
Ethanolamine ammonia-lyase | Ethanolamine -> Acetaldehyde + Ammonium | cytosol | 4.3.1.7 | BC61_RS08750 or BC61_RS08755 | -
glucosamine-1-phosphate N-acetyltransferase | Acetyl-CoA + D-Glucosamine 1-phosphate -> N-Acetyl-D-glucosamine 1-phosphate + CoA + H+ | cytosol | 2.3.1.157 | 754090.3.4511_5_4.peg | -
glutamine synthetase (uaaAgld) | ATP + Ammonium + Undecaprenyl-diphospho-N-acetylmuramoyl-(N-acetylglucosamine)-L-alanyl-D-glutamyl-L-lysyl-D-alanyl-D-alanine -> ADP + H+ + phosphate + Undecaprenyl-diphospho-N-acetylmuramoyl-(N-acetylglucosamine)-L-alanyl-D-glutaminyl-L-lysyl-D-alanyl-D-alanine | cytosol | 6.3.1.2 | BC61_RS02010 | -
3-hydroxybutyryl-CoA dehydrogenase | 3-hydroxyadipyl-CoA + NAD+ -> 2 H+ + NADH + 3-Oxoadipyl-CoA | cytosol | 1.1.1.157 | - | -
Hexadecanoyl(palmitoyl)-glycerol-3-phosphate O-acyltransferase | Glycerol 3-phosphate + fa6coa,Iso-C16:0 CoA Isohexadecanoyl-CoA <-> 1-hexadecanoyl-sn-glycerol 3-phosphate + CoA | cytosol | - | BC61_RS01105 or (BC61_RS15480 and BC61_RS05275) | -
phosphoglucosamine mutase | D-Glucosamine 1-phosphate <-> D-Glucosamine 6-phosphate | cytosol | 5.4.2.10 | 754090.3.4096_3.peg | -
Stearoyl-glycerol-3-phosphate O-acyltransferase | Glycerol 3-phosphate + Stearoyl-CoA (n-C18:0CoA) -> 1-octadecanoyl-sn-glycerol 3-phosphate + CoA | cytosol | - | BC61_RS01105 or (BC61_RS05275 and BC61_RS15480) | -
Tetradecanoyl-CoA(myristoyl)-glycerol-3-phosphate O-acyltransferase | Glycerol 3-phosphate + Tetradecanoyl-CoA (n-C14:0CoA) <-> 1-tetradecanoyl-sn-glycerol 3-phosphate + CoA | cytosol | - | BC61_RS01105 or (BC61_RS05275 and BC61_RS15480) | -
dTDP-4-amino-4,6-dideoxy-D-glucose transaminase | dTDP-4-dehydro-6-deoxy-alpha-D-glucose(2-) + L-glutamate -> 2-Oxoglutarate + dTDP-4-amino-4,6-dideoxy-D-galactose | cytosol | 2.6.1.59 | BC61_RS02395 | -
dTDP-4-amino-4,6-dideoxy-D-glucose acetyltransferase | Acetyl-CoA + dTDP-4-amino-4,6-dideoxy-D-galactose -> CoA + dTDP-4-acetamido-4,6-dideoxy-D-galactose + H+ | cytosol | 2.3.1.210 | BC61_RS02400 | -
DTDP-4-Dehydrorhamnose 3, 5-Epimerase | dTDP-4-dehydro-6-deoxy-alpha-D-glucose(2-) -> dTDP-4-dehydro-6-deoxy-L-mannose(2-) | cytosol | 5.1.3.13 | BC61_RS10635 | -
myristoyl-lipoteichoic acid synthesis (n=24), linked, N-acetylglucosamine substituted | Myristoyllipoteichoic acid (n=24), linked, unsubstituted + 24 UDP-N-acetyl-alpha-D-glucosamine(2-) <-> 24 H+ + Myristoyllipoteichoic acid (n=24), linked, N-acetyl-D-glucosamine + 24 UDP | cytosol | 2.7.8.- | BC61_RS02430 | -
palmitoyl-lipoteichoic acid synthesis (n=24), linked, N-acetylglucosamine substituted | Palmitoyllipoteichoic acid (n=24), linked, unsubstituted + 24 UDP-N-acetyl-alpha-D-glucosamine(2-) <-> 24 H+ + Palmitoyllipoteichoic acid (n=24), linked, N-acetyl-D-glucosamine + 24 UDP | cytosol | 2.7.8.- | BC61_RS02430 | -
stearoyl-lipoteichoic acid synthesis (n=24), linked, N-acetylglucosamine substituted | Stearoyllipoteichoic acid (n=24), linked, unsubstituted + 24 UDP-N-acetyl-alpha-D-glucosamine(2-) <-> 24 H+ + Stearoyllipoteichoic acid (n=24), linked, N-acetyl-D-glucosamine + 24 UDP | cytosol | 2.7.8.- | BC61_RS02430 | -
anteisopentadecanoyl-lipoteichoic acid synthesis (n=24), linked, N-acetylglucosamine substituted | Anteisopentadecanoyllipoteichoic acid (n=24), linked, unsubstituted + 24 UDP-N-acetyl-alpha-D-glucosamine(2-) <-> Anteisopentadecanoyllipoteichoic acid (n=24), linked, N-acetyl-D-glucosamine + 24 H+ + 24 UDP | cytosol | 2.7.8.- | BC61_RS02430 | -
anteisoheptadecanoyl-lipoteichoic acid synthesis (n=24), linked, N-acetylglucosamine substituted | Anteisoheptadecanoyllipoteichoic acid (n=24), linked, unsubstituted + 24 UDP-N-acetyl-alpha-D-glucosamine(2-) <-> Anteisoheptadecanoyllipoteichoic acid (n=24), linked, N-acetyl-D-glucosamine + 24 H+ + 24 UDP | cytosol | 2.7.8.- | BC61_RS02430 | -
isotetradecanoyl-lipoteichoic acid synthesis (n=24), linked, N-acetylglucosamine substituted | Isotetradecanoyllipoteichoic acid (n=24), linked, unsubstituted + 24 UDP-N-acetyl-alpha-D-glucosamine(2-) <-> 24 H+ + Isotetradecanoyllipoteichoic acid (n=24), linked, N-acetyl-D-glucosamine + 24 UDP | cytosol | 2.7.8.- | BC61_RS02430 | -
isopentadecanoyl-lipoteichoic acid synthesis (n=24), linked, N-acetylglucosamine substituted | Isopentadecanoyllipoteichoic acid (n=24), linked, unsubstituted + 24 UDP-N-acetyl-alpha-D-glucosamine(2-) <-> 24 H+ + Isopentadecanoyllipoteichoic acid (n=24), linked, N-acetyl-D-glucosamine + 24 UDP | cytosol | 2.7.8.- | BC61_RS02430 | -
isohexadecanoyl-lipoteichoic acid synthesis (n=24), linked, N-acetylglucosamine substituted | Isohexadecanoyllipoteichoic acid (n=24), linked, unsubstituted + 24 UDP-N-acetyl-alpha-D-glucosamine(2-) <-> 24 H+ + Isohexadecanoyllipoteichoic acid (n=24), linked, N-acetyl-D-glucosamine + 24 UDP | cytosol | 2.7.8.- | BC61_RS02430 | -
isoheptadecanoyl-lipoteichoic acid synthesis (n=24), linked, N-acetylglucosamine substituted | Isoheptadecanoyllipoteichoic acid (n=24), linked, unsubstituted + 24 UDP-N-acetyl-alpha-D-glucosamine(2-) <-> 24 H+ + Isoheptadecanoyllipoteichoic acid (n=24), linked, N-acetyl-D-glucosamine + 24 UDP | cytosol | 2.7.8.- | BC61_RS02430 | -
UDP-N-acetylenolpyruvoylglucosamine reductase | H+ + NADPH + UDP-N-acetyl-3-O-(1-carboxyvinyl)-D-glucosamine -> NADP+ + UDP-N-acetylmuramate | cytosol | 1.1.1.158 | BC61_RS01465 | -
UDP-N-acetylmuramoyl-L-alanine synthetase | L-alanine + ATP + UDP-N-acetylmuramate -> ADP + H+ + phosphate + UDP-N-acetylmuramoyl-L-alanine | cytosol | 6.3.2.8 | BC61_RS21520 | -
UDP-N-acetylmuramoyl-L-alanyl-D-glutamate synthetase | ATP + D-Glutamate + UDP-N-acetylmuramoyl-L-alanine -> ADP + H+ + phosphate + UDP-N-acetylmuramoyl-L-alanyl-D-glutamate | cytosol | 6.3.2.9 | BC61_RS21535 | -
UDP-N-acetylmuramoyl-L-alanyl-D-glutamyl-meso-2,6-diaminopimelate synthetase | meso-2,6-Diaminoheptanedioate + ATP + UDP-N-acetylmuramoyl-L-alanyl-D-glutamate -> ADP + H+ + phosphate + UDP-N-acetylmuramoyl-L-alanyl-D-gamma-glutamyl-meso-2,6-diaminopimelate | cytosol | 6.3.2.13 | BC61_RS21550 | -
UDP-N-acetylmuramoyl-L-alanyl-D-glutamyl-meso-2,6-diaminopimeloyl-D-alanyl-D-alanine synthetase | D-Alanyl-D-alanine + ATP + UDP-N-acetylmuramoyl-L-alanyl-D-gamma-glutamyl-meso-2,6-diaminopimelate -> ADP + H+ + phosphate + UDP-N-acetylmuramoyl-L-alanyl-D-glutamyl-meso-2,6-diaminopimeloyl-D-alanyl-D-alanine | cytosol | 6.3.2.15 | - | -
phospho-N-acetylmuramoyl-pentapeptide-transferase (meso-2,6-diaminopimelate) | Undecaprenyl phosphate + UDP-N-acetylmuramoyl-L-alanyl-D-glutamyl-meso-2,6-diaminopimeloyl-D-alanyl-D-alanine -> Undecaprenyl-diphospho-N-acetylmuramoyl-L-alanyl-D-glutamyl-meso-2,6-diaminopimeloyl-D-alanyl-D-alanine + UMP | cytosol | 2.7.8.13 | BC61_RS21540 | -
UDP-N-acetylglucosamine-N-acetylmuramyl-(pentapeptide)pyrophosphoryl-undecaprenol N-acetylglucosamine transferase | UDP-N-acetyl-alpha-D-glucosamine(2-) + Undecaprenyl-diphospho-N-acetylmuramoyl-L-alanyl-D-glutamyl-meso-2,6-diaminopimeloyl-D-alanyl-D-alanine -> H+ + Undecaprenyl-diphospho-N-acetylmuramoyl-(N-acetylglucosamine)-L-ala-D-glu-meso-2,6-diaminopimeloyl-D-ala-D-ala + UDP | cytosol | 2.4.1.227 | BC61_RS21525 | -
glutamine synthetase (uaagmda) | ATP + Ammonium + Undecaprenyl-diphospho-N-acetylmuramoyl-(N-acetylglucosamine)-L-ala-D-glu-meso-2,6-diaminopimeloyl-D-ala-D-ala -> ADP + H+ + phosphate + Undecaprenyl-diphospho-N-acetylmuramoyl-(N-acetylglucosamine)-L-alanyl-D-glutaminyl-meso-2,6-diaminopimeloyl-D-alanyl-D-alanine | cytosol | 6.3.1.2 | BC61_RS02010 | -
Peptidoglycan subunit synthesis | Peptidoglycan polymer (n-1 subunits) + H+ + Undecaprenyl-diphospho-N-acetylmuramoyl-(N-acetylglucosamine)-L-ala-D-glu-meso-2,6-diaminopimeloyl-D-ala-D-ala -> Peptidoglycan polymer (n subunits) + CO2 + Undecaprenyl diphosphate | cytosol | - | BC61_RS21225 or BC61_RS03620 | -
undecaprenyl-diphosphatase | H2O + Undecaprenyl diphosphate -> H+ + phosphate + Undecaprenyl phosphate | cytosol | 3.6.1.27 | BC61_RS05285 | -
UDP-N-acetylglucosamine:undecaprenylphosphate N-acetylglucosamine -1-phosphate transferase | UDP-N-acetyl-alpha-D-glucosamine(2-) + Undecaprenyl phosphate -> UMP + Undecaprenyl diphospho N-acetyl-glucosamine | cytosol | 2.7.8.33 | BC61_RS02430 | -
phospho-N-acetylmuramoyl-pentapeptide-transferase (gamma-glutamate) | UDP-N-acetylmuramoyl-L-alanyl-gamma-D-glutamyl-L-lysyl-D-alanyl-D-alanine + Undecaprenyl phosphate -> Undecaprenyl-diphospho-N-acetylmuramoyl-L-alanyl-gamma-D-glutamyl-L-lysyl-D-alanyl-D-alanine + UMP | cytosol | 2.7.8.13 | BC61_RS21540 | -
UDP-N-acetylglucosamine-N-acetylmuramyl-(pentapeptide)pyrophosphoryl-undecaprenol N-acetylglucosamine transferase | Undecaprenyl-diphospho-N-acetylmuramoyl-L-alanyl-gamma-D-glutamyl-L-lysyl-D-alanyl-D-alanine + UDP-N-acetyl-alpha-D-glucosamine(2-) -> H+ + Undecaprenyl-diphospho-N-acetylmuramoyl-(N-acetylglucosamine)-L-alanyl-gamma-D-glutamyl-L-lysyl-D-alanyl-D-alanine + UDP | cytosol | 2.4.1.227 | BC61_RS21525 | -
glutamine synthetase (uaaGgla) | ATP + Ammonium + Undecaprenyl-diphospho-N-acetylmuramoyl-(N-acetylglucosamine)-L-alanyl-gamma-D-glutamyl-L-lysyl-D-alanyl-D-alanine -> ADP + H+ + phosphate + Undecaprenyl-diphospho-N-acetylmuramoyl-(N-acetylglucosamine)-L-alanyl-D-isoglutaminyl-L-lysyl-D-alanyl-D-alanine | cytosol | 6.3.1.2 | BC61_RS02010 | -
Undecaprenyl diphosphate synthase | Farnesyl diphosphate + 8 Isopentenyl diphosphate -> 8 Diphosphate + Undecaprenyl diphosphate | cytosol | 2.5.1.31 | BC61_RS21105 | -
URFGTT | 2-Octaprenyl-6-methoxy-1,4-benzoquinone + S-Adenosyl-L-methionine -> 2-Octaprenyl-3-methyl-6-methoxy-1,4-benzoquinone + S-Adenosyl-L-homocysteine + H+ | cytosol | 2.1.1.- | 754090.3.4607_13.peg | -

Genes: BC61_RS02430, BC61_RS08750, BC61_RS08755, 754090.3.4511_5_4.peg, BC61_RS02010, BC61_RS01105, BC61_RS15480, BC61_RS05275, BC61_RS21540, BC61_RS21225, BC61_RS03620, 754090.3.4096_3.peg, BC61_RS02400, BC61_RS02395, BC61_RS10635, BC61_RS21550, BC61_RS21525, BC61_RS21535, BC61_RS21520, BC61_RS01465, BC61_RS05285, BC61_RS21105, 754090.3.4607_13.peg

Subsystem: Cell wall biosynthesis